HeartModel (csbl/Jenior_RIPTiDe_2020): Glutathione metabolism
Organism: Homo sapiens
16 reactions and 26 genes.

1. RCR14409, EC 1.1.1.284
   formylglutathione + H+ + NADH <-> hydroxymethylglutathione + NAD+  (cytosol)
   Genes: ADH5

2. RCR14410, EC 3.1.2.12
   formylglutathione + H2O -> formate + GSH  (cytosol)
   Genes: ESD

3. RCR10249, EC 2.3.2.2, 3.4.11.4
   GSH + H2O -> cys-gly + glutamate  (cytosol)
   Genes: GGT6 or GGT7 or GGT1 or GGT5 or GGT2P or GGTLC2 or GGTLC1

4. RCR10250, EC 3.4.11.1, 3.4.11.2
   cys-gly + H2O -> cysteine + glycine  (cytosol)
   Genes: ANPEP or LAP3 or NPEPPS

5. RCR14411, EC 6.3.2.2
   ATP + cysteine + glutamate -> ADP + gamma-glutamyl-cysteine + Pi  (cytosol)
   Genes: GCLC and GCLM

6. RCR14412, EC 6.3.2.3
   ATP + gamma-glutamyl-cysteine + glycine -> ADP + GSH + Pi  (cytosol)
   Genes: GSS

7. RCR10337, EC 1.11.1.9, 1.11.1.15
   2 GSH + H2O2 -> GSSG + 2 H2O  (cytosol)
   Genes: GPX6 or GPX1 or GPX2 or GPX3 or GPX5 or GPX7 or GPX8
   Evidence: PMID 15802613, 17015272, 17015273

8. RCR10336, EC 1.8.1.7
   GSSG + H+ + NADH -> 2 GSH + NAD+  (cytosol)
   Genes: GSR
   Evidence: PMID 10781871, 12821209, 237878, 31912, 4380255, 8981046, 9621574

9. RCR40314, EC 2.3.2.2
   alanine [cytosol] + GSH [cytosol] -> (5-L-glutamyl)-L-amino acid [compartment s] + cys-gly [compartment s]
   Genes: GGT6 or GGT7 or GGT1 or GGT5 or GGT2P or GGTLC2 or GGTLC1

10. RCR40168, EC 2.3.2.4
   (5-L-glutamyl)-L-amino acid [compartment s] -> 5-oxoproline [cytosol] + alanine [cytosol]
   Genes: GGACT or GGCT

11. RCR10550, EC 3.5.2.9
   5-oxoproline + ATP + 2 H2O -> ADP + glutamate + Pi  (cytosol)
   Genes: OPLAH

12. RCR30264, EC 3.4.11.1, 3.4.11.2
   cys-gly + H2O -> cysteine + glycine  (compartment s)
   Genes: ANPEP or LAP3 or NPEPPS

13. RCR14413, EC 2.3.2.4
   gamma-glutamyl-cysteine -> 5-oxoproline + cysteine  (cytosol)
   Genes: GGACT or GGCT

14. RCR30263, EC 2.3.2.2, 3.4.11.4
   GSH + H2O -> cys-gly + glutamate  (compartment s)
   Genes: GGT6 or GGT7 or GGT1 or GGT5 or GGT2P or GGTLC2 or GGTLC1

15. RCR11504, EC 1.8.1.7
   GSSG + H+ + NADH -> 2 GSH + NAD+  (mitochondrion)
   Genes: GSR
   Evidence: PMID 10781871, 12821209, 237878, 31912, 4380255, 8981046, 9621574

16. RCR11505, EC 1.11.1.9, 1.11.1.15
   2 GSH + H2O2 -> GSSG + 2 H2O  (mitochondrion)
   Genes: GPX6 or GPX1 or GPX2 or GPX3 or GPX5 or GPX7 or GPX8
   Evidence: PMID 12427732

Genes: GGT6, GGT7, GGT1, GGT5, GGT2P, GGTLC2, GGTLC1, ANPEP, LAP3, NPEPPS, GSR, GPX6, GPX1, GPX2, GPX3, GPX5, GPX7, GPX8, OPLAH, ADH5, ESD, GCLC, GCLM, GSS, GGACT, GGCT